AGORA2 Staphylococcus epidermidis NIHLM021: Glycine, serine, alanine, and threonine metabolism
Organism: Staphylococcus epidermidis NIHLM021
22 reactions and 30 genes.

1. aspartate kinase, irreversible (ASPKi)
   L-aspartate + ATP → 4-Phospho-L-aspartate + ADP  (cytosol)
   Genes: 979212.3.1558.peg or 979212.3.775.peg

2. aspartate-semialdehyde dehydrogenase (ASAD), EC 1.2.1.11
   L-Aspartate 4-semialdehyde + NADP+ + phosphate ⇌ 4-Phospho-L-aspartate + H+ + NADPH  (cytosol)
   Genes: 979212.3.1559_2.peg
   MetaNetX MNXR832

3. choline dehydrogenase (CHOLD), EC 1.1.1.-, 1.1.1.1
   Choline + NAD+ → betaine aldehyde + H+ + NADH  (cytosol)
   Genes: HMPREF9982_RS05870 or (WP_001829310.1 or WP_002484496.1 or HMPREF9982_RS00750 or HMPREF9982_RS04305)
   Rhea 33054; KEGG R08557; MetaNetX MNXR96697

4. betaine-aldehyde dehydrogenase (BETALDHx), EC 1.2.1.8
   betaine aldehyde + H2O + NAD+ → glycine betaine + 2 H+ + NADH  (cytosol)
   Genes: HMPREF9982_RS05865
   Rhea 15308; KEGG R02565; MetaNetX MNXR96237

5. betaine-aldehyde dehydrogenase (BETALDHy), EC 1.2.1.8
   betaine aldehyde + H2O + NADP+ → glycine betaine + 2 H+ + NADPH  (cytosol)
   Genes: HMPREF9982_RS05865
   Rhea 30070; KEGG R02566; MetaNetX MNXR96238

6. glycerate dehydrogenase (GLYD), EC 1.1.1.29
   H+ + 3-hydroxypyruvate + NADH ⇌ D-glycerate + NAD+  (cytosol)
   Genes: (HMPREF9982_RS08175 or HMPREF9982_RS09340) or (HMPREF9982_RS09340 or HMPREF9982_RS08175) or WP_002477137.1 or (HMPREF9982_RS09340 or HMPREF9982_RS08175)
   MetaNetX MNXR2769

7. Glycerate dehydrogenase (NADP) (GLYDy), EC 1.1.1.79, 1.1.1.81
   H+ + 3-hydroxypyruvate + NADPH ⇌ D-glycerate + NADP+  (cytosol)
   Genes: (HMPREF9982_RS09340 or HMPREF9982_RS08175) or (HMPREF9982_RS09340 or HMPREF9982_RS08175)
   MetaNetX MNXR3016

8. homoserine dehydrogenase (NADH) (HSDx), EC 1.1.1.3
   L-homoserine + NAD+ ⇌ L-Aspartate 4-semialdehyde + H+ + NADH  (cytosol)
   Genes: 979212.3.774.peg
   MetaNetX MNXR3044

9. homoserine dehydrogenase (NADPH) (HSDy), EC 1.1.1.3
   L-homoserine + NADP+ ⇌ L-Aspartate 4-semialdehyde + H+ + NADPH  (cytosol)
   Genes: 979212.3.774.peg
   MetaNetX MNXR3045

10. homoserine kinase (HSK), EC 2.7.1.39
   ATP + L-homoserine → ADP + H+ + O-phosphonato-L-homoserine(2-)  (cytosol)
   Genes: 979212.3.772_6.peg
   Rhea 13988; KEGG R01771; MetaNetX MNXR100737

11. Threonine Synthase (THRS), EC 4.2.3.1
   H2O + O-phosphonato-L-homoserine(2-) → phosphate + L-threonine  (cytosol)
   Genes: 979212.3.773.peg
   KEGG R01466; MetaNetX MNXR104846

12. Threonine aldolase (THRAi)
   L-threonine → Acetaldehyde + Glycine  (cytosol)
   Genes: 979212.3.19.peg

13. glycine-cleavage complex (GCCa), EC 1.4.4.2
   Glycine + H+ + Lipoylprotein → S-Aminomethyldihydrolipoylprotein + CO2  (cytosol)
   Genes: HMPREF9982_RS07335 or HMPREF9982_RS07330
   MetaNetX MNXR55549

14. glycine cleavage complex (GCCb), EC 2.1.2.10
   S-Aminomethyldihydrolipoylprotein + 5,6,7,8-Tetrahydrofolate → Dihydrolipolprotein + 5,10-Methylenetetrahydrofolate + Ammonium  (cytosol)
   Genes: (HMPREF9982_RS09225 and HMPREF9982_RS07325) or (purN or HMPREF9982_RS09890)
   MetaNetX MNXR82977

15. glycine-cleavage complex (GCCc), EC 1.8.1.4
   Dihydrolipolprotein + NAD+ → H+ + Lipoylprotein + NADH  (cytosol)
   Genes: merA or (HMPREF9982_RS09225 and unknown gene) or (HMPREF9982_RS07330 and HMPREF9982_RS07335 and HMPREF9982_RS09225)
   MetaNetX MNXR2572

16. Glycine Hydroxymethyltransferase, Reversible (GHMT2r), EC 2.1.2.1
   L-serine + 5,6,7,8-Tetrahydrofolate ⇌ Glycine + H2O + 5,10-Methylenetetrahydrofolate  (cytosol)
   Genes: 979212.3.1989.peg
   Rhea 15484; KEGG R00945; MetaNetX MNXR100142

17. L-threonine dehydrogenase (THRD), EC 1.1.1.103
   NAD+ + L-threonine → L-2-amino-3-oxobutanoic acid + H+ + NADH  (cytosol)
   Genes: 979212.3.1815.peg
   MetaNetX MNXR69968

18. L-Threonine Deaminase (THRD_L), EC 4.3.1.19
   L-threonine → 2-Oxobutanoate + Ammonium  (cytosol)
   Genes: 979212.3.2371_3.peg
   KEGG R00996; MetaNetX MNXR104714

19. 3-Phospho-D-glycerateNAD+ 2-oxidoreductase (PGCDr), EC 1.1.1.95
   3-Phospho-D-glycerate + NAD+ ⇌ 3-phosphonatooxypyruvate(3-) + H+ + NADH  (cytosol)
   Genes: 979212.3.1671.peg
   MetaNetX MNXR4184

20. Phosphoserine Transaminase (PSERT), EC 2.6.1.52
   3-phosphonatooxypyruvate(3-) + L-glutamate → 2-Oxoglutarate + O-Phospho-L-serine  (cytosol)
   Genes: 979212.3.1418_3.peg
   Rhea 14332; KEGG R04173; MetaNetX MNXR103225

21. Phosphoserine Phosphatase (L-Serine) (PSP_L), EC 3.1.3.3
   H2O + O-Phospho-L-serine → phosphate + L-serine  (cytosol)
   Genes: 979212.3.1420_4.peg
   Rhea 21211; KEGG R00582; MetaNetX MNXR103260

22. L-Serine hydro-lyase (adding homocysteine) (CYSTS2)
   Hydrogen sulfide + L-serine → L-cysteine + H2O  (cytosol)
   Genes: HMPREF9982_RS03680
   MetaNetX MNXR35532